# Lysine biosynthesis - Mycobacterium tuberculosis CCDC5180
KEGG pathway mtl00300
Organism: Mycobacterium tuberculosis CCDC5180 (Prokaryotes > Bacteria > Actinomycetota > Mycobacterium)
Projected from a reference pathway through KEGG orthologs, so not all of it need apply to this organism.
Class: Metabolism > Amino acid metabolism

Lysine biosynthesis, succinyl-DAP pathway, aspartate => lysine (module M00016, complete in this genome)
1) L-Aspartate => 4-Phospho-L-aspartate. ATP + L-Aspartate <=> ADP + 4-Phospho-L-aspartate (R00480, EC 2.7.2.4). Catalysed by aspartate kinase: CCDC5180_3392.
2) 4-Phospho-L-aspartate => L-Aspartate 4-semialdehyde. L-Aspartate 4-semialdehyde + Orthophosphate + NADP+ <=> 4-Phospho-L-aspartate + NADPH + H+ (R02291, EC 1.2.1.11). Catalysed by aspartate-semialdehyde dehydrogenase: CCDC5180_3391.
3) L-Aspartate 4-semialdehyde => (2S,4S)-4-Hydroxy-2,3,4,5-tetrahydrodipicolinate. L-Aspartate 4-semialdehyde + Pyruvate <=> (2S,4S)-4-Hydroxy-2,3,4,5-tetrahydrodipicolinate + H2O (R10147, EC 4.3.3.7). Catalysed by 4-hydroxy-tetrahydrodipicolinate synthase: CCDC5180_2497.
4) (2S,4S)-4-Hydroxy-2,3,4,5-tetrahydrodipicolinate => 2,3,4,5-Tetrahydrodipicolinate. 2,3,4,5-Tetrahydrodipicolinate + NAD+ + H2O <=> (2S,4S)-4-Hydroxy-2,3,4,5-tetrahydrodipicolinate + NADH + H+ (R04198, EC 1.17.1.8). Catalysed by 4-hydroxy-tetrahydrodipicolinate reductase: CCDC5180_2513. Alternatively: 2,3,4,5-Tetrahydrodipicolinate + NADP+ + H2O <=> (2S,4S)-4-Hydroxy-2,3,4,5-tetrahydrodipicolinate + NADPH + H+ (R04199, EC 1.17.1.8). Catalysed by 4-hydroxy-tetrahydrodipicolinate reductase: CCDC5180_2513.
5) 2,3,4,5-Tetrahydrodipicolinate => N-Succinyl-2-L-amino-6-oxoheptanedioate. Succinyl-CoA + 2,3,4,5-Tetrahydrodipicolinate + H2O <=> CoA + N-Succinyl-2-L-amino-6-oxoheptanedioate (R04365, EC 2.3.1.117). Catalysed by 2,3,4,5-tetrahydropyridine-2,6-dicarboxylate N-succinyltransferase: CCDC5180_1102.
6) N-Succinyl-2-L-amino-6-oxoheptanedioate <=> N-Succinyl-LL-2,6-diaminoheptanedioate. N-Succinyl-LL-2,6-diaminoheptanedioate + 2-Oxoglutarate <=> N-Succinyl-2-L-amino-6-oxoheptanedioate + L-Glutamate (R04475, EC 2.6.1.17). Catalysed by acetylornithine/N-succinyldiaminopimelate aminotransferase: CCDC5180_1519; N-succinyldiaminopimelate aminotransferase: CCDC5180_0786.
7) N-Succinyl-LL-2,6-diaminoheptanedioate => LL-2,6-Diaminoheptanedioate. N-Succinyl-LL-2,6-diaminoheptanedioate + H2O <=> Succinate + LL-2,6-Diaminoheptanedioate (R02734, EC 3.5.1.18). Catalysed by succinyl-diaminopimelate desuccinylase: CCDC5180_1103.
8) LL-2,6-Diaminoheptanedioate <=> meso-2,6-Diaminoheptanedioate (R02735, EC 5.1.1.7). Catalysed by diaminopimelate epimerase: CCDC5180_2472.
9) meso-2,6-Diaminoheptanedioate => L-Lysine. meso-2,6-Diaminoheptanedioate <=> L-Lysine + CO2 (R00451, EC 4.1.1.20). Catalysed by diaminopimelate decarboxylase: CCDC5180_1188.

Further reactions
meso-2,6-Diaminoheptanedioate => UDP-N-acetylmuramoyl-L-alanyl-gamma-D-glutamyl-meso-2,6-diaminopimelate. ATP + UDP-N-acetylmuramoyl-L-alanyl-D-glutamate + meso-2,6-Diaminoheptanedioate <=> ADP + Orthophosphate + UDP-N-acetylmuramoyl-L-alanyl-gamma-D-glutamyl-meso-2,6-diaminopimelate (R02788, EC 6.3.2.13). Catalysed by UDP-N-acetylmuramoyl-L-alanyl-D-glutamate--2,6-diaminopimelate ligase: CCDC5180_1969.
UDP-N-acetylmuramoyl-L-alanyl-gamma-D-glutamyl-meso-2,6-diaminopimelate => UDP-N-acetylmuramoyl-L-alanyl-D-glutamyl-6-carboxy-L-lysyl-D-alanyl-D-alanine. ATP + UDP-N-acetylmuramoyl-L-alanyl-gamma-D-glutamyl-meso-2,6-diaminopimelate + D-Alanyl-D-alanine <=> ADP + Orthophosphate + UDP-N-acetylmuramoyl-L-alanyl-D-glutamyl-6-carboxy-L-lysyl-D-alanyl-D-alanine (R04617, EC 6.3.2.10). Catalysed by UDP-N-acetylmuramoyl-tripeptide--D-alanyl-D-alanine ligase: CCDC5180_1968.
L-Homoserine <=> L-Aspartate 4-semialdehyde. L-Homoserine + NAD+ <=> L-Aspartate 4-semialdehyde + NADH + H+ (R01773, EC 1.1.1.3). Catalysed by homoserine dehydrogenase: CCDC5180_1189.
L-Homoserine <=> L-Aspartate 4-semialdehyde. L-Homoserine + NADP+ <=> L-Aspartate 4-semialdehyde + NADPH + H+ (R01775, EC 1.1.1.3). Catalysed by homoserine dehydrogenase: CCDC5180_1189.

Modules complete in this genome
Lysine biosynthesis, succinyl-DAP pathway, aspartate => lysine (M00016)
